Carbon fixation in photosynthetic organisms in Halothece sp. (strain PCC 7418)
Subsystem of Path2Models BMID000000142266, a genome-scale metabolic model of Halothece sp. (strain PCC 7418). It holds 19 reactions and 20 genes.
The model assigns no subsystems; reactions are grouped by the KEGG pathway of their KEGG reaction, so a group may be only a fragment of its pathway. Arrows are two-way because the pipeline did not curate directions.

1. D-fructose-1,6-bisphosphate D-glyceraldehyde-3-phosphate-lyase (glycerone-phosphate-forming), EC 4.1.2.13
   D-fructofuranose 1,6-bisphosphate(4-) <-> D-glyceraldehyde 3-phosphate + glycerone phosphate  (intracellular)
   Genes: PCC7418_2846 or PCC7418_2847

2. D-glyceraldehyde-3-phosphate:NAD+ oxidoreductase (phosphorylating), EC 1.2.1.12, 1.2.1.13, 1.2.1.59
   H(+) + NADH(2-) + 3-phosphonato-D-glyceroyl phosphate(4-) <-> D-glyceraldehyde 3-phosphate + NAD(+) + phosphate  (intracellular)
   Genes: PCC7418_2490 or PCC7418_0720

3. D-glyceraldehyde-3-phosphate aldose-ketose-isomerase, EC 5.3.1.1
   glycerone phosphate <-> D-glyceraldehyde 3-phosphate  (intracellular)
   Genes: PCC7418_0315

4. D-glyceraldehyde-3-phosphate:NADP+ oxidoreductase (phosphorylating), EC 1.2.1.13, 1.2.1.59
   H(+) + 3-phosphonato-D-glyceroyl phosphate(4-) + NADPH <-> NADP(+) + D-glyceraldehyde 3-phosphate + phosphate  (intracellular)
   Genes: PCC7418_0720 or PCC7418_2490

5. Sedoheptulose-7-phosphate:D-glyceraldehyde-3-phosphate glycolaldehyde transferase, EC 2.2.1.1
   sedoheptulose 7-phosphate(2-) + D-glyceraldehyde 3-phosphate <-> D-xylulose 5-phosphate(2-) + D-ribose 5-phosphate  (intracellular)
   Genes: PCC7418_0525

6. D-ribose-5-phosphate aldose-ketose-isomerase, EC 5.3.1.20, 5.3.1.6
   D-ribulose 5-phosphate(2-) <-> D-ribose 5-phosphate  (intracellular)
   Genes: PCC7418_1921

7. D-Ribulose-5-phosphate 3-epimerase, EC 5.1.3.1
   D-xylulose 5-phosphate(2-) <-> D-ribulose 5-phosphate(2-)  (intracellular)
   Genes: PCC7418_1494

8. ATP:D-ribulose-5-phosphate 1-phosphotransferase, EC 2.7.1.19
   H(+) + D-ribulose 1,5-bisphosphate(4-) + ADP <-> D-ribulose 5-phosphate(2-) + ATP  (intracellular)
   Genes: PCC7418_0531 or PCC7418_1539

9. D-Fructose 6-phosphate:D-glyceraldehyde-3-phosphate glycolaldehyde transferase, EC 2.2.1.1
   D-xylulose 5-phosphate(2-) + D-erythrose 4-phosphate(2-) <-> D-glyceraldehyde 3-phosphate + beta-D-fructofuranose 6-phosphate(2-)  (intracellular)
   Genes: PCC7418_0525

10. D-Fructose-1,6-bisphosphate 1-phosphohydrolase, EC 3.1.3.11
   H2O + D-fructofuranose 1,6-bisphosphate(4-) <-> beta-D-fructofuranose 6-phosphate(2-) + phosphate  (intracellular)
   Genes: PCC7418_0733 or PCC7418_2167 or PCC7418_0564

11. (S)-malate:NAD+ oxidoreductase (decarboxylating), EC 1.1.1.38, 1.1.1.39, 1.1.1.40, 4.1.1.3
   NAD(+) + (S)-malate <-> NADH(2-) + CO(2) + pyruvate  (intracellular)
   Genes: PCC7418_2675

12. phosphate:oxaloacetate carboxy-lyase (adding phosphate;phosphoenolpyruvate-forming), EC 4.1.1.31
   H(+) + oxaloacetate + phosphate <-> CO(2) + H2O + phosphoenolpyruvate  (intracellular)
   Genes: PCC7418_3855

13. 3-phospho-D-glycerate carboxy-lyase (dimerizing; D-ribulose-1,5-bisphosphate-forming), EC 4.1.1.39
   2 H(+) + 2 3-phospho-D-glycerate <-> D-ribulose 1,5-bisphosphate(4-) + CO(2) + H2O  (intracellular)
   Genes: PCC7418_3537 or PCC7418_3539

14. ATP:oxaloacetate carboxy-lyase (transphosphorylating;phosphoenolpyruvate-forming), EC 4.1.1.49
   CO(2) + ADP + phosphoenolpyruvate <-> ATP + oxaloacetate  (intracellular)
   Genes: PCC7418_3855

15. L-Aspartate:2-oxoglutarate aminotransferase, EC 2.6.1.1
   oxaloacetate + L-glutamate <-> 2-oxoglutarate + L-aspartate(1-)  (intracellular)
   Genes: PCC7418_1739

16. L-Alanine:2-oxoglutarate aminotransferase, EC 2.6.1.2
   pyruvate + L-glutamate <-> 2-oxoglutarate + L-alanine zwitterion  (intracellular)
   Genes: PCC7418_1051 or PCC7418_1739

17. Sedoheptulose 1,7-bisphosphate D-glyceraldehyde-3-phosphate-lyase, EC 4.1.2.-, 4.1.2.13
   D-erythrose 4-phosphate(2-) + glycerone phosphate <-> sedoheptulose 1,7-bisphosphate(4-)  (intracellular)
   Genes: PCC7418_2846 or PCC7418_2847

18. Sedoheptulose 1,7-bisphosphate 1-phosphohydrolase, EC 3.1.3.11, 3.1.3.37
   sedoheptulose 7-phosphate(2-) + phosphate <-> sedoheptulose 1,7-bisphosphate(4-) + H2O  (intracellular)
   Genes: PCC7418_0733

19. ATP:3-phospho-D-glycerate 1-phosphotransferase, EC 2.7.2.3
   3-phosphonato-D-glyceroyl phosphate(4-) + ADP <-> 3-phospho-D-glycerate + ATP  (intracellular)
   Genes: PCC7418_0450